A KEGG organism pathway
Organism: Wolbachia endosymbiont of Drosophila pseudotakahashii (Prokaryotes > Bacteria > Alphaproteobacteria > Wolbachia)
Genes are placed on KEGG's reference pathway by orthology. The organism may not use every step.

Reaction sequence 1
1) Phosphatidate => CDP-diacylglycerol. CTP + Phosphatidate <=> Diphosphate + CDP-diacylglycerol (R01799, EC 2.7.7.41). Catalysed by phosphatidate cytidylyltransferase: ONI09_05060.
2) CDP-diacylglycerol => Phosphatidylserine. CDP-diacylglycerol + L-Serine <=> CMP + Phosphatidylserine (R01800, EC 2.7.8.8). Catalysed by CDP-diacylglycerol---serine O-phosphatidyltransferase: ONI09_01225.
3) Phosphatidylserine => Phosphatidylethanolamine. Phosphatidylserine <=> Phosphatidylethanolamine + CO2 (R02055, EC 4.1.1.65). Catalysed by phosphatidylserine decarboxylase: ONI09_01230.

Further reactions
1,2-Diacyl-sn-glycerol => Phosphatidate. ATP + 1,2-Diacyl-sn-glycerol <=> ADP + Phosphatidate (R02240, EC 2.7.1.107). Catalysed by diacylglycerol kinase (ATP): ONI09_00545.
sn-Glycerol 3-phosphate <=> Glycerone phosphate. sn-Glycerol 3-phosphate + NAD+ <=> Glycerone phosphate + NADH + H+ (R00842, EC 1.1.1.94). Catalysed by glycerol-3-phosphate dehydrogenase (NAD(P)+): ONI09_02595.
1-Acyl-sn-glycerol 3-phosphate => Phosphatidate. Phosphatidate + CoA <=> 1-Acyl-sn-glycerol 3-phosphate + Acyl-CoA (R02241, EC 2.3.1.51). Catalysed by 1-acyl-sn-glycerol-3-phosphate acyltransferase: ONI09_01990.
Glycerone phosphate => sn-Glycerol 1-phosphate. sn-Glycerol 1-phosphate + NAD+ <=> Glycerone phosphate + NADH + H+ (R05679, EC 1.1.1.261). Catalysed by glycerol-1-phosphate dehydrogenase [NAD(P)+]: ONI09_02300.
Glycerone phosphate => sn-Glycerol 1-phosphate. sn-Glycerol 1-phosphate + NADP+ <=> Glycerone phosphate + NADPH + H+ (R05680, EC 1.1.1.261). Catalysed by glycerol-1-phosphate dehydrogenase [NAD(P)+]: ONI09_02300.
sn-Glycerol 3-phosphate <=> Glycerone phosphate. sn-Glycerol 3-phosphate + NADP+ <=> Glycerone phosphate + NADPH + H+ (R00844, EC 1.1.1.94). Catalysed by glycerol-3-phosphate dehydrogenase (NAD(P)+): ONI09_02595.
sn-Glycerol 3-phosphate => 1-Acyl-sn-glycerol 3-phosphate. Acyl phosphate + sn-Glycerol 3-phosphate <=> 1-Acyl-sn-glycerol 3-phosphate + Orthophosphate (R12241, EC 2.3.1.275). Catalysed by acyl phosphate:glycerol-3-phosphate acyltransferase: plsY (ONI09_01210).
CDP-diacylglycerol => Phosphatidylglycerophosphate. CDP-diacylglycerol + sn-Glycerol 3-phosphate <=> CMP + Phosphatidylglycerophosphate (R01801, EC 2.7.8.5). Catalysed by CDP-diacylglycerol---glycerol-3-phosphate 3-phosphatidyltransferase: pgsA (ONI09_03695).
Phosphatidylglycerophosphate => Phosphatidylglycerol. Phosphatidylglycerophosphate + H2O <=> Phosphatidylglycerol + Orthophosphate (R02029, EC 3.1.3.27). Catalysed by phosphatidylglycerophosphatase A: ONI09_02600.

Name of this pathway: Glycerophospholipid metabolism - Wolbachia endosymbiont of Drosophila pseudotakahashii
KEGG pathway wev00564
Class: Metabolism > Lipid metabolism

Modules complete in this genome
Phosphatidylethanolamine (PE) biosynthesis, PA => PS => PE (M00093)
